One subsystem of 24_shewanella_putrefaciens_gca_900636855 (hariszaf/metabolic_toy_model), a genome-scale metabolic model of an organism or community that the file does not name: 13 reactions and 14 genes.
The model file names no subsystems; reactions are grouped by the subsystem or pathway that their identifiers have in BiGG, VMH, KEGG or MetaCyc, so a group may be only a fragment of its pathway.

- H2O + Nicotinamide ribonucleotide => Phosphate + N-Ribosylnicotinamide in the cytosol. Nicotinamide ribonucleotide phosphohydrolase (EC 3.1.3.5), encoded by ENSB:4DpWoibqsBJ0wVG or ENSB:CFyQP1rOm9d_osQ or ENSB:8VHgBP0g9a416cl.
- Phosphate + N-Ribosylnicotinamide <=> H+ + Nicotinamide + Ribose 1-phosphate in the cytosol. N-Ribosylnicotinamide:orthophosphate ribosyltransferase (EC 2.4.2.1), encoded by ENSB:fLhJx9XnwIMYSjO.
- Phosphate + Nicotinate D-ribonucleoside <=> H+ + Niacin + Ribose 1-phosphate in the cytosol. Nicotinate D-ribonucleoside:orthophosphate ribosyltransferase (EC 2.4.2.1), encoded by ENSB:fLhJx9XnwIMYSjO.
- H2O + Nicotinamide ribonucleotide <=> NH3 + Nicotinate ribonucleotide in the cytosol. Nicotinamide-D-ribonucleotide amidohydrolase (EC 3.5.1.42), encoded by ENSB:eoxn1AQwmqZdDp8.
- H2O + Nicotinate ribonucleotide => Phosphate + Nicotinate D-ribonucleoside in the cytosol. Nicotinate D-ribonucleotide phosphohydrolase (EC 3.1.3.5), encoded by ENSB:8VHgBP0g9a416cl or ENSB:4DpWoibqsBJ0wVG or ENSB:CFyQP1rOm9d_osQ or ENSB:Vf_Dl106UJ2KSt8 or ENSB:8VHgBP0g9a416cl.
- ATP + Nicotinate ribonucleotide <=> PPi + Deamido-NAD in the cytosol. ATP:nicotinamide-nucleotide adenylyltransferase (EC 2.7.7.1, 2.7.7.18), encoded by ENSB:pyPuU0SEZ5JyDZv.
- ATP + NH3 + Deamido-NAD => NAD + PPi + AMP + 2 H+ in the cytosol. deamido-NAD+:ammonia ligase (AMP-forming) (EC 6.3.1.5, 6.3.5.1), encoded by ENSB:Qfive29X8rUTrnO.
- ATP + Nicotinamide ribonucleotide => NAD + PPi in the cytosol. ATP:nicotinamide-nucleotide adenylyltransferase (EC 2.7.7.1, 2.7.7.18), encoded by ENSB:pyPuU0SEZ5JyDZv.
- NAD + NADPH <=> NADH + NADP in the cytosol. NADPH:NAD+ oxidoreductase (B-specific) (EC 1.6.1.1, 1.6.1.2, 1.6.1.3), encoded by ENSB:bRDmvEKpX799-pV or ENSB:Aw-B25OXiimaHK5 or ENSB:Aw-B25OXiimaHK5.
- ATP + NAD => NADP + ADP + H+ in the cytosol. ATP:NAD+ 2'-phosphotransferase (EC 2.7.1.23), encoded by ENSB:_8Ayr7KVenr4mbZ.
- O2 + L-Aspartate => H2O2 + H+ + Iminoaspartate in the cytosol. L-aspartate:oxygen oxidoreductase (EC 1.4.3.16), encoded by ENSB:L1RpedVT0TwMrcd.
- Glycerone-phosphate + Iminoaspartate => 2 H2O + Phosphate + Quinolinate in the cytosol. glycerone phosphate:iminosuccinate alkyltransferase (cyclizing) (EC 2.5.1.72), encoded by ENSB:uweNpl7nzP-Jeda.
- H+ + PRPP + Quinolinate => CO2 + PPi + Nicotinate ribonucleotide in the cytosol. Nicotinate-nucleotide:pyrophosphate phosphoribosyltransferase (carboxylating) (EC 2.4.2.19), encoded by ENSB:T8_NFKuL8Ig84p8.

Genes: ENSB:uweNpl7nzP-Jeda, ENSB:8VHgBP0g9a416cl, ENSB:4DpWoibqsBJ0wVG, ENSB:CFyQP1rOm9d_osQ, ENSB:Vf_Dl106UJ2KSt8, ENSB:eoxn1AQwmqZdDp8, ENSB:T8_NFKuL8Ig84p8, ENSB:pyPuU0SEZ5JyDZv, ENSB:fLhJx9XnwIMYSjO, ENSB:bRDmvEKpX799-pV, ENSB:Aw-B25OXiimaHK5, ENSB:_8Ayr7KVenr4mbZ, ENSB:L1RpedVT0TwMrcd, ENSB:Qfive29X8rUTrnO

Subsystem: Nicotinate and nicotinamide metabolism